PlantCoreMetabolism v2.0.0 (sshameer/Sorghum): leucinebiosynthesis
Organism: an organism or community that the file does not name
7 reactions.

- 2-KETO-ISOVALERATE + H2O + ACETYL-COA => H+ + 3-CARBOXY-3-HYDROXY-ISOCAPROATE + CO-A in the plastid. 2-ISOPROPYLMALATESYN-RXN:NIL (EC 2.3.3.13), no gene assigned.
- 3-CARBOXY-3-HYDROXY-ISOCAPROATE => CPD-9451 + H2O in the plastid. 3-ISOPROPYLMALISOM-RXN:NIL (EC 4.2.1.33), no gene assigned.
- H2O + CPD-9451 => 2-D-THREO-HYDROXY-3-CARBOXY-ISOCAPROATE in the plastid. RXN-8991:NIL (EC 4.2.1.33), no gene assigned.
- 2-D-THREO-HYDROXY-3-CARBOXY-ISOCAPROATE + NAD => NADH + CPD-7100 + H+ in the plastid. 3-ISOPROPYLMALDEHYDROG-RXN:3-isopropylmalate dehydrogenase (EC 1.1.1.85), no gene assigned.
- CPD-7100 + H+ => CARBON-DIOXIDE + 2K-4CH3-PENTANOATE in the plastid. RXN-7800:NIL, no gene assigned.
- L-Leucine + 2-KETOGLUTARATE <=> 2K-4CH3-PENTANOATE + L-Glutamate in the plastid. BRANCHED-CHAINAMINOTRANSFERLEU-RXN:Branched-chain amino acid aminotransferase (EC 2.6.1.42), no gene assigned.
- 2-KETOGLUTARATE + L-Leucine <=> L-Glutamate + 2K-4CH3-PENTANOATE in the mitochondrion. BRANCHED-CHAINAMINOTRANSFERLEU-RXN:Branched-chain amino acid aminotransferase (EC 2.6.1.42), no gene assigned.